AGORA2 Acidaminococcus sp D21: Drug metabolism
Organism: Acidaminococcus sp D21
5 reactions and 2 genes.

1. Glycerone Phosphate Phosphohydrolase (Fostamatinib), periplasmatic (ALKP_R788epp)
   O2 [periplasm] + R788 (Fostamatinib) [periplasm] => Carbon dioxide [periplasm] + proton [cytosol] + hydrogenphosphate [cytosol] + R406 [periplasm]

2. Chloramphenicol Microbiota nitroreduction (CAP_NR)
   Chloramphenicol + proton + Nicotinamide adenine dinucleotide phosphate - reduced <=> Water + Nicotinamide adenine dinucleotide phosphate + Nitrosochloramphenicol  (cytosol)
   Genes: 563191.3.1876.peg

3. Clonazepam Microbiota nitroreduction (CZP_NR)
   Clonazepam + 3 proton + 3 Nicotinamide adenine dinucleotide phosphate - reduced <=> 7-Aminoclonazepam + 2 Water + 3 Nicotinamide adenine dinucleotide phosphate  (cytosol)
   Genes: 563191.3.1876.peg

4. Cytidine Deaminase (Gemcitabine) (DFDCYTDD)
   Gemcitabine + Water + proton => 2,2-Difluorodeoxyuridine + Ammonium  (cytosol)
   Genes: 563191.3.368.peg

5. Nitrazepam Microbiota nitroreduction (NZP_NR)
   3 proton + 3 Nicotinamide adenine dinucleotide phosphate - reduced + Nitrazepam, Benzalin, Neozepam <=> 7-Amino Nitrozepam + 2 Water + 3 Nicotinamide adenine dinucleotide phosphate  (cytosol)
   Genes: 563191.3.1876.peg

Genes: 563191.3.1876.peg, 563191.3.368.peg